1226753.6 (emmamglass/ProbioticsAndWomensHealth): Biosynthesis of unsaturated fatty acids
Organism: Mycolicibacterium mucogenicum DSM 44124
5 reactions and 41 genes.
The model file names no subsystems; reactions are grouped by the subsystem or pathway that their identifiers have in BiGG, VMH, KEGG or MetaCyc, so a group may be only a fragment of its pathway.
Identifiers like myv:G155_04190 are KEGG genes, often of other species, which seem to stand in for this genome's matching genes.

1. rxn07573 (rxn07573_c), EC 1.1.1.-
   3-Oxostearoyl-CoA + NADPH + H+ <=> 3-Hydroxystearoyl-CoA + NADP  (cytosol)
   Genes: myv:G155_04190 or brw:GOP56_10450 or salf:SMD44_01084 or sma:SAVERM_2370 or ncn:BZZ01_32655 or bsd:BLASA_4409 or afw:Anae109_1889 or myv:G155_05125 or mkn:MKAN_15770 or osg:BST96_13810 or mgro:FZ046_26285 or svi:Svir_16790 or mcg:GL4_2165 or mmar:MODMU_1763 or msa:Mycsm_06301 or asr:WL1483_2769 or shv:AAT16_01780 or ndk:I601_0570 or hsw:Hsw_3053 or jeo:JMA_08720 or amd:AMED_4941 or rer:RER_51740 or msa:Mycsm_04531 or msa:Mycsm_05052 or mter:4434518_00211 or mye:AB431_13245 or rrz:CS378_14535 or myv:G155_26330 or mgro:FZ046_08265 or myn:MyAD_09905 or ndk:I601_3219 or salu:DC74_4647 or bss:BSUW23_16455 or svc:STVA_50930 or dwd:DSCW_59070 or riv:Riv7116_5337 or hda:BB347_11225 or bbe:BBR47_56470

2. rxn07725 (rxn07725_c), EC 4.2.1.-
   (6Z,9Z,12Z,15Z,18Z,21Z)-3-Hydroxytetracosahexa-6,9,12,15,18,21- enoyl-CoA <=> H2O + (2E,6Z,9Z,12Z,15Z,18Z,21Z)-Tetracosahepta-2,6,9,12,15,18,21-enoyl- CoA  (cytosol)
   Genes: mft:XA26_11260

3. rxn07724 (rxn07724_c), EC 1.3.3.6
   (2E,6Z,9Z,12Z,15Z,18Z,21Z)-Tetracosahepta-2,6,9,12,15,18,21-enoyl- CoA + FADH2 => (6Z,9Z,12Z,15Z,18Z,21Z)-Tetracosahexaenoyl-CoA + FAD  (cytosol)
   Genes: cdo:CDOO_09020 or mphl:MPHLCCUG_03447

4. rxn07741 (rxn07741_c), EC 4.2.1.-
   (6Z,9Z,12Z,15Z,18Z)-3-Hydroxytetracosapenta-6,9,12,15,18-enoyl-CoA <=> H2O + (2E,6Z,9Z,12Z,15Z,18Z)-Tetracosahexa-2,6,9,12,15,18-enoyl-CoA  (cytosol)
   Genes: mft:XA26_11260

5. rxn07740 (rxn07740_c), EC 1.3.3.6
   (2E,6Z,9Z,12Z,15Z,18Z)-Tetracosahexa-2,6,9,12,15,18-enoyl-CoA + FADH2 => (6Z,9Z,12Z,15Z,18Z)-Tetracosapentaenoyl-CoA + FAD  (cytosol)
   Genes: cdo:CDOO_09020 or mphl:MPHLCCUG_03447